One subsystem of AGORA2 Escherichia coli BCE008 MS 13, a genome-scale metabolic model of Escherichia coli BCE008 MS 13, version 2.01: 17 reactions and 30 genes.

1. N-Acetylneuraminate lyase, EC 4.1.3.3
   N-acetylneuraminate → N-acetyl-D-mannosamine + Pyruvate  (cytosol)
   Genes: (WP_000224714.1 or ECBCE008MS13_RS05555) or (ECBCE008MS13_RS05555 or WP_000224714.1)
   Rhea 23299; KEGG R01811; MetaNetX MNXR95296

2. N-Acetyl-D-Mannosamine Kinase, EC 2.7.1.60
   N-acetyl-D-mannosamine + ATP → N-acetyl-D-mannosamine 6-phosphate(2-) + ADP + H+  (cytosol)
   Genes: ECBCE008MS13_RS05570 or WP_000209017.1
   Rhea 25256; KEGG R02705; MetaNetX MNXR95805

3. N-acetylmannosamine 6-phosphate epimerase, EC 5.1.3.9
   N-acetyl-D-mannosamine 6-phosphate(2-) ⇌ N-acetyl-D-glucosamine 6-phosphate(2-)  (cytosol)
   Genes: ECBCE008MS13_RS05565
   MetaNetX MNXR81674

4. Phosphoacetylglucosamine Mutase, EC 5.4.2.3
   N-acetyl-D-glucosamine 6-phosphate(2-) ⇌ N-Acetyl-D-glucosamine 1-phosphate  (cytosol)
   Genes: WP_000090615.1 or ECBCE008MS13_RS22760 or WP_001412351.1
   MetaNetX MNXR95250

5. UDP-N-Acetylglucosamine Diphosphorylase, EC 2.7.7.23
   N-Acetyl-D-glucosamine 1-phosphate + H+ + UTP → Diphosphate + UDP-N-acetyl-alpha-D-glucosamine(2-)  (cytosol)
   Genes: 1116471.3.4633_5_4.peg
   MetaNetX MNXR105033

6. UDP-N-acetylglucosamine 2-epimerase, EC 5.1.3.14
   UDP-N-acetyl-alpha-D-glucosamine(2-) ⇌ UDP-N-acetyl-D-mannosamine  (cytosol)
   Genes: ECBCE008MS13_RS02515 or WP_001411839.1
   MetaNetX MNXR55976

7. UDP-N-acetyl-D-mannosamine oxidoreductase, EC 1.1.1.336
   H2O + 2 NAD+ + UDP-N-acetyl-D-mannosamine → 3 H+ + 2 NADH + UDP-N-acetyl-D-mannosaminouronate  (cytosol)
   Genes: ECBCE008MS13_RS02510 or WP_000006625.1
   MetaNetX MNXR55975

8. UDP-N-acetyl-D-glucosamine 2-epimerase (Hydrolysis), EC 3.2.1.183, 5.1.3.14, 5.1.3.7
   H2O + UDP-N-acetyl-alpha-D-glucosamine(2-) ⇌ N-acetyl-D-mannosamine + H+ + UDP  (cytosol)
   Genes: ECBCE008MS13_RS02515 or WP_001411839.1
   KEGG R00414; MetaNetX MNXR105025

9. N-Acetyl-D-mannosamine 6-phosphate hydrolase
   N-acetyl-D-mannosamine + phosphate ⇌ N-acetyl-D-mannosamine 6-phosphate(2-) + H2O  (cytosol)
   Genes: WP_001301338.1

10. UDP-N-Acetylglucosamine 4-Epimerase, EC 5.1.3.7
   UDP-N-acetyl-alpha-D-glucosamine(2-) ⇌ UDP-N-acetyl-D-galactosamine(2-)  (cytosol)
   Genes: ECBCE008MS13_RS19505 or (ECBCE008MS13_RS19505 or ECBCE008MS13_RS12280 or WP_001265438.1)
   MetaNetX MNXR55978

11. UDP-N-acetylglucosamine acyltransferase, EC 2.3.1.129
   (R)-3-Hydroxytetradecanoyl-[acyl-carrier protein] + UDP-N-acetyl-alpha-D-glucosamine(2-) ⇌ acyl carrier protein + UDP-3-O-(3-hydroxytetradecanoyl)-N-acetylglucosamine  (cytosol)
   Genes: WP_000565966.1 or ECBCE008MS13_RS21815
   MetaNetX MNXR38095

12. UDP-N-acetylglucosamine 1-carboxyvinyltransferase (EC 2.5.1.7)
   Phosphoenolpyruvate + UDP-N-acetyl-alpha-D-glucosamine(2-) ⇌ phosphate + UDP-N-acetyl-3-O-(1-carboxyvinyl)-D-glucosamine  (cytosol)
   Genes: ECBCE008MS13_RS05700 or WP_000357259.1
   MetaNetX MNXR55980

13. N-Acetylglucosamine-6-Phosphate Deacetylase, EC 3.5.1.25
   N-acetyl-D-glucosamine 6-phosphate(2-) + H2O → Acetate + D-Glucosamine 6-phosphate  (cytosol)
   Genes: ECBCE008MS13_RS19890 or WP_000271163.1 or WP_001411367.1
   Rhea 22939; KEGG R02059; MetaNetX MNXR95528

14. Glucosamine-6-Phosphate Deaminase, EC 3.5.99.6
   D-Glucosamine 6-phosphate + H2O → D-Fructose 6-phosphate + Ammonium  (cytosol)
   Genes: ECBCE008MS13_RS19885 or WP_001411770.1 or WP_001237072.1
   Rhea 12175; KEGG R00765; MetaNetX MNXR99905

15. Glutamine-Fructose-6-Phosphate Transaminase, EC 2.6.1.16
   D-Fructose 6-phosphate + L-glutamine → D-Glucosamine 6-phosphate + L-glutamate  (cytosol)
   Genes: 1116471.3.4632.peg
   MetaNetX MNXR100107

16. UDPglucosamine 4-epimerase
   UDP-glucosamine ⇌ UDP-galactosamine  (cytosol)
   Genes: ECBCE008MS13_RS12280 or ECBCE008MS13_RS19505 or WP_001265438.1

17. Hexokinase (D-Glucosamine:ATP), EC 2.7.1.1, 2.7.1.8
   ATP + D-Glucosamine → ADP + D-Glucosamine 6-phosphate + H+  (cytosol)
   Genes: WP_001410542.1 or ECBCE008MS13_RS11645
   Rhea 10951; KEGG R01961; MetaNetX MNXR100613

Genes: WP_000090615.1, ECBCE008MS13_RS22760, WP_001412351.1, WP_000224714.1, ECBCE008MS13_RS05555, ECBCE008MS13_RS19890, WP_000271163.1, WP_001411367.1, ECBCE008MS13_RS05565, ECBCE008MS13_RS05570, WP_000209017.1, WP_001301338.1, ECBCE008MS13_RS12280, ECBCE008MS13_RS19505, WP_001265438.1, ECBCE008MS13_RS19885, WP_001411770.1, WP_001237072.1, 1116471.3.4632.peg, WP_001410542.1, ECBCE008MS13_RS11645, ECBCE008MS13_RS02510, WP_000006625.1, ECBCE008MS13_RS02515, WP_001411839.1, WP_000565966.1, ECBCE008MS13_RS21815, ECBCE008MS13_RS05700, WP_000357259.1, 1116471.3.4633_5_4.peg

Subsystem: Aminosugar metabolism